Organism: Saccharomyces cerevisiae S288C
Source: YMDB

Reactions of these enzymes among the pathway's metabolites
1. PA(12:0/15:0) + Hydrogen Ion + Cytidine triphosphate => Pyrophosphate + CDP-DG(12:0/15:0); enzyme: Phosphatidate cytidylyltransferase (CDS1), Phosphatidate cytidylyltransferase, mitochondrial (TAM41)
2. CDP-DG(12:0/15:0) + Glycerol 3-phosphate => PGP(16:0/16:0) + Hydrogen Ion + Cytidine monophosphate; enzyme: CDP-diacylglycerol--glycerol-3-phosphate 3-phosphatidyltransferase (PGS1)
3. PGP(16:0/16:0) + water => phosphate + PG(16:0/16:0); enzyme: Phosphatidylglycerophosphatase GEP4, mitochondrial (GEP4)
4. PG(16:0/16:0) + CDP-DG(15:1(11Z)/18:1(11Z)) => Cytidine monophosphate + Hydrogen Ion + CL(12:0/15:0/15:1(11Z)/18:1(11Z)); enzyme: Cardiolipin synthase (CRD1)
5. CL(12:0/15:0/15:1(11Z)/18:1(11Z)) => 1-MLCL(0:0/16:0/16:0/16:0); enzyme: Cld1p (N1P9W4)
6. 2-MLCL(16:0/16:0/16:0/0:0) => CL(12:0/15:0/15:1(11Z)/18:1(11Z)); enzyme: Taz1p (N1NWI7)

Proteins
Probable 1-acyl-sn-glycerol-3-phosphate acyltransferase (SLC1, YDL052C, P33333); Glycerol-3-phosphate O-acyltransferase 1 (GPT1, YBL011W, P32784); Glycerol-3-phosphate O-acyltransferase 2 (GPT2, YKR067W, P36148); Lysophospholipid acyltransferase (ALE1, YOR175C, Q08548); CDP-diacylglycerol--glycerol-3-phosphate 3-phosphatidyltransferase (PGS1, YCL004W, P25578); Phosphatidate cytidylyltransferase (CDS1, YBR029C, P38221); Cardiolipin synthase (CRD1, YDL142C, Q07560); Lipase 5 (TGL5, YOR081C, Q12043); Lipase 4 (TGL4, YKR089C, P36165); Phosphatidylglycerophosphatase GEP4, mitochondrial (GEP4, YHR100C, P38812); Taz1p (N1NWI7); Cld1p (N1P9W4); Mitochondrial distribution and morphology protein 35 (MDM35, YKL053C-A, O60200); Mitochondrial distribution and morphology protein 10 (MDM10, YAL010C, P18409); Maintenance of mitochondrial morphology protein 1 (MMM1, YLL006W, P41800); Mitochondrial distribution and morphology protein 34 (MDM34, YGL219C, P53083); Phosphatidate cytidylyltransferase, mitochondrial (TAM41, YGR046W, P53230); Protein UPS1, mitochondrial (UPS1, YLR193C, Q05776); Lysophosphatidic acid:oleoyl-CoA acyltransferase 1 (LOA1, YPR139C, Q06508); Mitochondrial distribution and morphology protein 12 (MDM12, YOL009C, Q92328)

Metabolites
Coenzyme A; Glycerol 3-phosphate; Pyrophosphate; LPA(16:0/0:0); Cytidine triphosphate; Palmityl-CoA; Dihydroxyacetone phosphate; Cytidine monophosphate; NADPH; NADP; hexadec-2-enoyl-CoA; palmitoyl-CoA; hydron; water; phosphate; PA(16:0/16:1(9Z)); CL(12:0/15:0/15:1(11Z)/18:1(11Z)); 1-MLCL(0:0/16:0/16:0/16:0); 2-MLCL(16:0/16:0/16:0/0:0); CDP-DG(12:0/15:0); CDP-DG(15:1(11Z)/18:1(11Z)); PA(12:0/15:0); PGP(16:0/16:0); PG(16:0/16:0); Glycerone phosphate

Pathway: Cardiolipin Biosynthesis CL(12:0/15:0/15:1(11Z)/18:1(11Z)) (PW006823)